Vitamin B6 metabolism in Pseudomonas aeruginosa PAO1
Subsystem of iPAE1146 (gregmedlock/psy_recon), a genome-scale metabolic model of Pseudomonas aeruginosa PAO1. It holds 14 reactions and 10 genes.

1. Erythrose 4-phosphate dehydrogenase (rxn01331), EC 1.2.1.72
   NAD + H2O + D-Erythrose4-phosphate → NADH + 2 H+ + 4-Phosphoerythronate  (cytoplasm)
   Genes: epd

2. Erythronate 4-phosphate (4per) dehydrogenase (rxn02939), EC 1.1.1.290
   NAD + 4-Phosphoerythronate ⇌ NADH + H+ + 2-Oxo-3-hydroxy-4-phosphobutanoate  (cytoplasm)
   Genes: pdxB

3. O-Phospho-4-hydroxy-L-threonine:2-oxoglutarate aminotransferase (rxn03445), EC 2.6.1.52
   2-Oxoglutarate + 4-(Phosphonooxy)-threonine ⇌ L-Glutamate + 2-Oxo-3-hydroxy-4-phosphobutanoate  (cytoplasm)
   Genes: serC

4. Glutamine transaminase (rxn13803)
   L-Glutamate + Pyridoxal phosphate ⇌ 2-Oxoglutarate + Pyridoxamine phosphate  (cytoplasm)
   Genes: glyA2 or glyA1

5. pyridoxamine-phosphate oxidase (rxn00208), EC 1.4.3.5
   H2O + O2 + Pyridoxamine phosphate → H2O2 + NH3 + Pyridoxal phosphate  (cytoplasm)
   Genes: pdxH

6. pyridoxal kinase (Pyridoxal) (rxn00124), EC 2.7.1.35
   ATP + Pyridoxal ⇌ ADP + Pyridoxal phosphate  (cytoplasm)
   Genes: pdxY

7. pyridoxal kinase (Pyridoxamine) (rxn01807), EC 2.7.1.35
   ATP + PM ⇌ ADP + Pyridoxamine phosphate  (cytoplasm)
   Genes: pdxY

8. NAD-dependent threonine 4-phosphate dehydrogenase (rxn03951), EC 1.1.1.262
   NAD + 4-(Phosphonooxy)-threonine ⇌ NADH + H+ + 2-Amino-3-oxo-4-phosphonooxybutyrate  (cytoplasm)
   Genes: pdxA

9. 4-Hydroxy-L-threonine synthase (rxn03446), EC 4.2.3.1
   H2O + 4-(Phosphonooxy)-threonine → H+ + Phosphate + 4-Hydroxy-L-threonine  (cytoplasm)
   Genes: thrC

10. pyridoxal oxidase (rxn09566), EC 1.2.3.1, 1.2.3.8
   2 H2O + 0.5 O2 + NH3 + Pyridoxal → 2 H2O2 + PM  (cytoplasm)
   Genes: pdxH

11. pyridoxine 5'-phosphate oxidase (rxn01252), EC 1.1.3.12, 1.4.3.5
   O2 + Pyridoxol → H2O2 + Pyridoxal  (cytoplasm)
   Genes: pdxH

12. pyridoxine oxidase (rxn00209), EC 1.4.3.5
   O2 + Pyridoxine phosphate → H2O2 + Pyridoxal phosphate  (cytoplasm)
   Genes: pdxH

13. Pyridoxine 5-phosphate phosphatase (rxn01398), EC 3.1.3.74
   H2O + Pyridoxine phosphate → H+ + Phosphate + Pyridoxol  (cytoplasm)
   Genes: phoA

14. pyridoxal kinase (Pyridoxine) (rxn01396), EC 2.7.1.35
   ATP + Pyridoxol ⇌ ADP + Pyridoxine phosphate  (cytoplasm)
   Genes: pdxY

Genes: epd, pdxA, pdxB, glyA2, glyA1, pdxH, serC, phoA, thrC, pdxY